One subsystem of Leaf61 (apachecolab/GEM-Generation-Pipeline), a genome-scale metabolic model of an organism or community that the file does not name: 4 reactions and 4 genes.

reaction | equation | compartment | EC | gene rule | PMID
Dimethylallyltranstransferase | Dimethylallyl diphosphate + Isopentenyl diphosphate -> Geranyl diphosphate + Diphosphate | cytosol | 2.5.1.1 | WP_056138127.1 or WP_056141601.1 | -
Geranyltranstransferase | Geranyl diphosphate + Isopentenyl diphosphate -> Farnesyl diphosphate + Diphosphate | cytosol | 2.5.1.10 | WP_056138127.1 or WP_056141601.1 | -
Octaprenyl pyrophosphate synthase | Farnesyl diphosphate + 5 Isopentenyl diphosphate -> All-trans-Octaprenyl diphosphate + 5 Diphosphate | cytosol | 2.5.1.90 | WP_056137521.1 | -
3-ketoacyl-CoA thiolase | Acetoacetyl-CoA + CoA -> 2 Acetyl-CoA | cytosol | 2.3.1.9 | WP_056142885.1 | -

Genes: WP_056138127.1, WP_056141601.1, WP_056142885.1, WP_056137521.1

Subsystem: Cholesterol metabolism